Carbohydrates and related molecules in an organism or community that the file does not name
Subsystem of GCF_900114575.1 (pascalaldo/bigg_models_data), a genome-scale metabolic model of an organism or community that the file does not name. It holds 8 reactions and 6 genes.
The model file names no subsystems; reactions are grouped by the subsystem or pathway that their identifiers have in BiGG, VMH, KEGG or MetaCyc, so a group may be only a fragment of its pathway.

1. Beta glucosidase  cellobiose (BG_CELLB), EC 3.2.1.21, 3.2.1.74
   Cellobiose + H2O → 2 D-Glucose  (extracellular space)
   Genes: CLOINNGCF_900114575_06110 or CLOINNGCF_900114575_12625
   KEGG R00306, R06104; MetaNetX MNXR96241

2. Beta glucosidase  methyl alpha D glucoside (BG_MADG), EC 3.2.1.21
   H2O + Alpha Methyl D glucoside → D-Glucose + Methanol  (extracellular space)
   Genes: CLOINNGCF_900114575_12625
   MetaNetX MNXR142673

3. Beta glucosidase (BG_MBDG), EC 3.2.1.21
   H2O + Beta Methylglucoside → D-Glucose + Methanol  (extracellular space)
   Genes: CLOINNGCF_900114575_12625
   MetaNetX MNXR96248

4. Glyoxalate carboligase (GLXCBL), EC 4.1.1.47
   2 Glyoxylate + H+ → 2 Hydroxy 3 oxopropanoate + CO2  (cytosol)
   Rhea 10136, 10137; KEGG R00013; MetaNetX MNXR100303

5. 2 hydroxy 3 oxopropionate reductase  NAD (HOXPRx), EC 1.1.1.60
   (R)-Glycerate + Nicotinamide adenine dinucleotide ⇌ 2 Hydroxy 3 oxopropanoate + H+ + Nicotinamide adenine dinucleotide - reduced  (cytosol)
   Genes: CLOINNGCF_900114575_07900
   Rhea 18845, 18846; KEGG R01745; MetaNetX MNXR100682

6. Inositol catabolic reactions  lumped (INSCR)
   2-Inosose + ATP → ADP + Dihydroxyacetone phosphate + 2 H+ + Malonate semialdehyde  (cytosol)
   Genes: CLOINNGCF_900114575_12720
   MetaNetX MNXR100843

7. B phosphoglucomutase (PGMT_B), EC 5.4.2.6
   Beta D glucose 6 phosphate ⇌ Beta D Glucose 1 phosphate  (cytosol)
   Genes: CLOINNGCF_900114575_12595
   Rhea 20113, 20114; KEGG R02728; MetaNetX MNXR102549

8. Salicin 6 phosphate glucohydrolase (S6PG), EC 3.2.1.86
   H2O + Salicin 6-phosphate → 2 Hydroxymethyl phenol + D-Glucose 6-phosphate  (cytosol)
   Genes: CLOINNGCF_900114575_06970 or CLOINNGCF_900114575_12625 or (CLOINNGCF_900114575_06970 and CLOINNGCF_900114575_12625)
   MetaNetX MNXR95104